Model Exported from COBRA Toolbox (pwendering/COMMIT), a genome-scale metabolic model of an organism or community that the file does not name: subsystems with one or two reactions
The model file names no subsystems; reactions are grouped by the subsystem or pathway that their identifiers have in BiGG, VMH, KEGG or MetaCyc, so a group may be only a fragment of its pathway.

- Ubiquinone-8 + Glycerol 3-phosphate => Ubiquinol-8 + Dihydroxyacetone phosphate in the cytosol. glycerol-3-phosphate dehydrogenase (ubiquinone-8), encoded by Soil809|Soil809.peg.1413.
Subsystem: glycerol-3-phosphate to cytochrome bo oxidase electron transfer

- CoA + ATP + 3-Methylbutanoic acid => Diphosphate + AMP + Isovaleryl-CoA in the cytosol. RXN-18446_c, encoded by Soil809|Soil809.peg.610.
Subsystem: lupulone and humulone biosynthesis

- H2O + L-Cysteine => L-Serine + Hydrogen sulfide in the cytosol. L-Serine hydro-lyase (adding homocysteine), encoded by Soil809|Soil809.peg.1270.
Subsystem: hydrogen sulfide biosynthesis II (mammalian)

- Allophanate + H2O => H+ + 2 carbamate in the cytosol. RXN-20065_c, encoded by Soil809|Soil809.peg.620.
Subsystem: superpathway of allantoin degradation in yeast

- L-Lactate + O2 => CO2 + H2O + Acetate in the cytosol. (S)-Lactate:oxygen 2-oxidoreductase(decarboxylating), encoded by Soil809|Soil809.peg.857.
Subsystem: Pyruvate metabolism

- CoA + ATP + butanoate => Diphosphate + AMP + Butanoyl-CoA in the cytosol. Butanoate:CoA ligase (AMP-forming), encoded by Soil809|Soil809.peg.610.
Subsystem: Butanoate metabolism

- H2O + L-Aspartate 4-semialdehyde + NAD+ => 2 H+ + NADH + L-Aspartate in the cytosol. L-Aspartate-4-semialdehyde:NAD+ oxidoreductase, encoded by Soil809|Soil809.peg.195.
Subsystem: ectoine degradation